One subsystem of 1496.6004.PATRIC.KEGGprot.bhi (csbl/cdifficile_diet_interactions), a genome-scale metabolic model of an organism or community that the file does not name: 23 reactions and 46 genes.
The model file names no subsystems; reactions are grouped by the subsystem or pathway that their identifiers have in BiGG, VMH, KEGG or MetaCyc, so a group may be only a fragment of its pathway.
Gene identifiers with a prefix, such as btt:HD73_0482, appear to be sequence matches in KEGG and can belong to other species.

- H2O + O2 + gamma-L-Glutamylputrescine → gamma-glutamyl-gamma-butyraldehyde + NH3 + H2O2 in the cytosol. rxn05124 (EC 1.4.3.-, 1.4.3.M3), encoded by btt:HD73_0482 or bcoh:BC6307_06830.
- L-Arginine + ATP ⇌ Phosphoarginine + ADP + H+ in the cytosol. Atp:L-Arginine Nomega-Phosphotransferase (EC 2.7.3.3), encoded by nsa:Nitsa_0767.
- (R)-Lipoic acid + 5-Aminopentanoate ⇌ D-Proline + Dihydrolipoate in the cytosol. 5-Aminopentanoate:lipoate oxidoreductase (cyclizing) (EC 1.21.4.1), encoded by btp:D805_1400 or cdf:CD630_32440 or aft:BBF96_15365 or ccha:ELD05_12230 or toc:Toce_1679 or cdf:CD630_04420 or cdf:CD630_32410 or toc:Toce_1683 or deu:DBW_0111.
- Allophanate + H2O + 3 H+ → 2 CO2 + 2 NH3 in the cytosol. Urea-1-carboxylate amidohydrolase (EC 3.5.1.54), encoded by ndp:E2C04_14660 or rle:pRL100433.
- (2S,4R)-2-amino-4-hydroxypentanedioate + 2-Oxoglutarate ⇌ (2R)-2-hydroxy-4-oxopentanedioate + L-Glutamate in the cytosol. L-erythro-4-Hydroxyglutamate:2-oxoglutarate aminotransferase (EC 2.6.1.1, 2.6.1.23), encoded by pdc:CDIF630_03092 or cdf:CD630_01070 or cdf:CD630_13390.
- Acetyl-CoA + L-Glutamate → N-Acetyl-L-glutamate + CoA + H+ in the cytosol. Amino-Acid N-Acetyltransferase (EC 2.3.1.1), encoded by dsy:DSY1415 or cdf:CD630_20330 or psyt:DSAG12_03930 or mfz:AOB57_009545.
- N-Acetylornithine + L-Glutamate ⇌ Ornithine + N-Acetyl-L-glutamate in the cytosol. 2-N-acetyl-L-ornithine:L-glutamate N-acetyltransferase (EC 2.3.1.35), encoded by cdf:CD630_20330.
- Ornithine → L-Proline + NH3 in the cytosol. L-Ornithine Ammonia-Lyase (Cyclizing; L-Proline-Forming) (EC 4.3.1.12), encoded by cdf:CD630_05440.
- NADP + L-Proline ⇌ 1-Pyrroline-5-carboxylate + NADPH + 2 H+ in the cytosol. 1-pyrroline-5-carboxylate reductase (EC 1.5.1.2), encoded by cdf:CD630_32810 or fpla:A4U99_07255 or cdf:CD630_14950 or tphg:FUT81_06700.
- NAD + L-Proline ⇌ NADH + 2 H+ + 1-Pyrroline-5-carboxylate in the cytosol. 1-pyrroline-5-carboxylate reductase (EC 1.5.1.2), encoded by cdf:CD630_32810 or fpla:A4U99_07255 or cdf:CD630_14950 or tphg:FUT81_06700.
- L-Proline → D-Proline in the cytosol. Proline Racemase (EC 5.1.1.4), encoded by apra:G3A50_21160 or cdf:CD630_32370.
- Ornithine + H+ → CO2 + Putrescine in the cytosol. Ornithine Decarboxylase (EC 4.1.1.17), encoded by nsh:GXM_10276.
- Acetyl-CoA + Putrescine → N-Acetylputrescine + CoA + H+ in the cytosol. Acetyl-Coa:Putrescine N-Acetyltransferase (EC 2.3.1.57), encoded by fno:Fnod_1206 or erd:G7062_03840 or kpf:IX53_09135 or cdf:CD630_12120 or bmyc:DJ92_5606 or cad:Curi_c28520.
- Ornithine + Carbamoylphosphate → Phosphate + H+ + Citrulline in the cytosol. Carbamoyl-phosphate:L-ornithine carbamoyltransferase (EC 2.1.3.3), encoded by cdf:CD630_20300 or csci:HDCHBGLK_00892.
- N-Acetyl-L-citrulline + H2O ⇌ Acetate + Citrulline in the cytosol. N-acetyl-L-citrulline amidohydrolase (EC 3.5.1.16), encoded by cdc:CD196_0319.
- H2O + N-Acetylornithine ⇌ Acetate + Ornithine in the cytosol. 2-N-acetyl-L-ornithine amidohydrolase (EC 3.5.1.14, 3.5.1.16), encoded by cdc:CD196_0319.
- Creatinine + H2O + H+ ⇌ N-Methylhydantoin + NH3 in the cytosol. Creatinine iminohydrolase (EC 3.5.4.1, 3.5.4.21), encoded by loki:Lokiarch_40350.
- N-Methylhydantoin + 2 H2O + ATP → N-Carbamoylsarcosine + ADP + Phosphate + 2 H+ in the cytosol. N-Methylimidazolidine-2,4-dione amidohydrolase (ATP-hydrolysing) (EC 3.5.2.14), encoded by erf:FIU90_14340.
- Agmatine + H2O → Urea + Putrescine in the cytosol. Agmatinase (EC 3.5.3.11), encoded by cdf:CD630_08910.
- N4-Acetylaminobutanal + H2O + NAD ⇌ 4-Acetamidobutanoate + NADH + 2 H+ in the cytosol. N4-Acetylaminobutanal:NAD+ oxidoreductase (EC 1.2.1.3), encoded by cdf:CD630_22060.
- 4-Aminobutanal + H2O + NADP ⇌ GABA + NADPH + 2 H+ in the cytosol. 4-Aminobutyraldehyde:NAD+ oxidoreductase (EC 1.2.1.3), encoded by cdf:CD630_22060.
- 4-Guanidinobutanamide + H2O → 4-Guanidinobutanoate + NH3 in the cytosol. 4-Guanidinobutanamide amidohydrolase (EC 3.5.1.4), encoded by vei:Veis_0353 or lagg:B0E33_10030 or fbt:D770_25305.
- Creatinine + H2O ⇌ Creatine in the cytosol. Creatinine amidohydrolase (EC 3.5.2.10), encoded by crs:FQB35_12790.

Genes: btt:HD73_0482, bcoh:BC6307_06830, cdf:CD630_05440, nsa:Nitsa_0767, btp:D805_1400, cdf:CD630_32440, aft:BBF96_15365, ccha:ELD05_12230, toc:Toce_1679, cdf:CD630_04420, cdf:CD630_32410, toc:Toce_1683, deu:DBW_0111, ndp:E2C04_14660, rle:pRL100433, fno:Fnod_1206, erd:G7062_03840, kpf:IX53_09135, cdf:CD630_12120, bmyc:DJ92_5606, cad:Curi_c28520, erf:FIU90_14340, dsy:DSY1415, cdf:CD630_20330, psyt:DSAG12_03930, mfz:AOB57_009545, pdc:CDIF630_03092, cdf:CD630_01070, cdf:CD630_13390, cdf:CD630_32810, fpla:A4U99_07255, cdf:CD630_14950, tphg:FUT81_06700, loki:Lokiarch_40350, nsh:GXM_10276, cdf:CD630_20300, csci:HDCHBGLK_00892, cdf:CD630_08910, cdf:CD630_22060, vei:Veis_0353, lagg:B0E33_10030, fbt:D770_25305, apra:G3A50_21160, cdf:CD630_32370, crs:FQB35_12790, cdc:CD196_0319

Subsystem: Arginine and proline metabolism